beta-Lactam resistance - Aggregatibacter actinomycetemcomitans ANH9381
KEGG pathway aao01501
Organism: Aggregatibacter actinomycetemcomitans ANH9381 (Prokaryotes > Bacteria > other Gammaproteobacteria > Aggregatibacter)
Genes are placed on KEGG's reference pathway by orthology. The organism may not use every step.
Only part of this genome's gene assignments is listed here.
Class: Human Diseases > Drug resistance: antimicrobial

The beta-lactam antibiotics are the most widely used group of antibiotics, which exert their effect by interfering with the structural crosslinking of peptidoglycans in bacterial cell walls. Over the past decades, a rapid increase in the number of beta-lactam-resistant clinical isolates is observed. Bacterial resistance to beta-lactam antibiotics can be achieved by any of the following strategies: producing inactivating enzymes called beta-lactamases, altering the beta-lactam targets of penicillin-binding proteins (PBPs), reducing transport of beta-lactams into the periplasmic space via changes in porins, and using the mechanisms for exclusion of beta-lactams by way of efflux pumps. Resistance may result from intrinsic properties of organisms, through gene mutations, and through plasmid- and transposon-specified genes.

## Interactions and regulation (reference wiring, genes placed by orthology)
- Key: -> activation, -| inhibition, => induced expression, =| repressed expression, --- binding, -+- dissociation, ..> indirect effect, -/- lost interaction, ... state change.
- beta-Lactam antibiotics -| ANH9381_0764 [mrcA]; ANH9381_0325 [mrdA]; ANH9381_1106 [ftsI]
- beta-Lactam antibiotics -> ANH9381_0062 [oppF] (indirect effect)
- ANH9381_0062 [oppF] -> ANH9381_0139 [nagZ] (indirect effect)

## Genes
- ANH9381_0139: beta-hexosaminidase [K01207; EC 3.2.1.52]
- ANH9381_1106: peptidoglycan synthetase FtsI [K03587; EC 3.4.16.4]
- ANH9381_0764: penicillin-binding protein 1A [K05366; EC 2.4.99.28, 3.4.16.4]
- ANH9381_0325: penicillin-binding protein 2 [K05515; EC 3.4.16.4]
- ANH9381_0062: oligopeptide transport ATP-binding protein OppF [K10823]
